iJO1366 (zakandrewking/escher): Transport, Inner Membrane (part 2 of 2)
Organism: an organism or community that the file does not name
321 reactions.
The model file names no subsystems; reactions are grouped by the subsystem or pathway that their identifiers have in BiGG, VMH, KEGG or MetaCyc, so a group may be only a fragment of its pathway.

reaction | equation | compartment | EC | gene rule | PMID
Na+/myo-inositol symporter (periplasm) | Sodium [periplasm] + Myo-Inositol [periplasm] → Sodium [cytosol] + Myo-Inositol [cytosol] | several | - | - | -
Inosine transport in via proton symport (periplasm) | Inosine [periplasm] + H+ [periplasm] → H+ [cytosol] + Inosine [cytosol] | several | - | - | -
Isethionate transport via ABC system (periplasm) | H2O [cytosol] + ATP [cytosol] + Isethionic acid [periplasm] → Isethionic acid [cytosol] + H+ [cytosol] + ADP [cytosol] + Phosphate [cytosol] | several | - | - | -
KDO(2)-lipid IV A transport via ABC system (periplasm) | H2O [cytosol] + ATP [cytosol] + KDO(2)-lipid IV(A) [cytosol] → KDO(2)-lipid IV(A) [periplasm] + H+ [cytosol] + ADP [cytosol] + Phosphate [cytosol] | several | - | - | -
L-alanyl-D-glutamate transport in via proton symport (periplasm) | L-alanine-D-glutamate [periplasm] + H+ [periplasm] → L-alanine-D-glutamate [cytosol] + H+ [cytosol] | several | - | - | -
L-alanyl-L-glutamate transport in via proton symport (periplasm) | L-alanine-L-glutamate [periplasm] + H+ [periplasm] → L-alanine-L-glutamate [cytosol] + H+ [cytosol] | several | - | - | -
L-leucine transport via ABC system (periplasm) | H2O [cytosol] + ATP [cytosol] + L-Leucine [periplasm] → L-Leucine [cytosol] + H+ [cytosol] + ADP [cytosol] + Phosphate [cytosol] | several | - | - | -
L-leucine reversible transport via proton symport (periplasm) | L-Leucine [periplasm] + H+ [periplasm] ⇌ L-Leucine [cytosol] + H+ [cytosol] | several | - | - | -
Lipoate transport via proton symport (periplasm) | Lipoate [periplasm] + H+ [periplasm] → Lipoate [cytosol] + H+ [cytosol] | several | - | - | -
L-Lyxose transport via proton symport (periplasm) | L-Lyxose [periplasm] + H+ [periplasm] → L-Lyxose [cytosol] + H+ [cytosol] | several | - | - | -
D-Malate transport via proton symport (2 H) (periplasm) | D-Malate [periplasm] + 2 H+ [periplasm] → D-Malate [cytosol] + 2 H+ [cytosol] | several | - | - | -
Maltohexaose transport via ABC system (periplasm) | H2O [cytosol] + ATP [cytosol] + Maltohexaose [periplasm] → Maltohexaose [cytosol] + H+ [cytosol] + ADP [cytosol] + Phosphate [cytosol] | several | - | - | -
Maltopentaose transport via ABC system (periplasm) | H2O [cytosol] + ATP [cytosol] + Maltopentaose [periplasm] → H+ [cytosol] + ADP [cytosol] + Maltopentaose [cytosol] + Phosphate [cytosol] | several | - | - | -
Maltotriose transport via ABC system (periplasm) | H2O [cytosol] + ATP [cytosol] + Maltotriose [periplasm] → H+ [cytosol] + ADP [cytosol] + Phosphate [cytosol] + Maltotriose [cytosol] | several | 3.6.3 | - | -
Maltotetraose transport via ABC system (periplasm) | H2O [cytosol] + ATP [cytosol] + Maltotetraose [periplasm] → Maltotetraose [cytosol] + H+ [cytosol] + ADP [cytosol] + Phosphate [cytosol] | several | 3.6.3 | - | -
Maltose transport via ABC system (periplasm) | H2O [cytosol] + ATP [cytosol] + Maltose [periplasm] → H+ [cytosol] + ADP [cytosol] + Maltose [cytosol] + Phosphate [cytosol] | several | 3.6.3.19 | - | -
Maltose transport via PEP:Pyr PTS (periplasm) | Phosphoenolpyruvate [cytosol] + Maltose [periplasm] → Pyruvate [cytosol] + Maltose 6'-phosphate [cytosol] | several | - | - | -
Mannose-6-phosphate transport via phosphate antiport (periplasm) | D-Mannose 6-phosphate [periplasm] + 2 Phosphate [cytosol] → 2 Phosphate [periplasm] + D-Mannose 6-phosphate [cytosol] | several | - | - | -
2-O-alpha-mannosyl-D-glycerate transport via PEP:Pyr PTS (periplasm) | Phosphoenolpyruvate [cytosol] + 2(alpha-D-Mannosyl)-D-glycerate [periplasm] → 2(alpha-D-Mannosyl-6-phosphate)-D-glycerate [cytosol] + Pyruvate [cytosol] | several | - | - | -
D-mannose transport via PEP:Pyr PTS (periplasm) | Phosphoenolpyruvate [cytosol] + D-Mannose [periplasm] → Pyruvate [cytosol] + D-Mannose 6-phosphate [cytosol] | several | - | - | -
Methanol reversible transport via diffusion (periplasm) | Methanol [periplasm] ⇌ Methanol [cytosol] | several | - | - | -
D-methionine transport via ABC system (periplasm) | H2O [cytosol] + ATP [cytosol] + D-Methionine [periplasm] → H+ [cytosol] + ADP [cytosol] + Phosphate [cytosol] + D-Methionine [cytosol] | several | - | - | -
L-methionine S-oxide transport via ABC system (periplasm) | metsox__S__L [periplasm] + ATP [cytosol] + H2O [cytosol] → metsox__S__L [cytosol] + H+ [cytosol] + ADP [cytosol] + Phosphate [cytosol] | several | - | - | -
L-methionine R-oxide transport via ABC system (periplasm) | H2O [cytosol] + ATP [cytosol] + metsox__R__L [periplasm] → H+ [cytosol] + ADP [cytosol] + metsox__R__L [cytosol] + Phosphate [cytosol] | several | - | - | -
L-methionine transport via ABC system (periplasm) | H2O [cytosol] + L-Methionine [periplasm] + ATP [cytosol] → ADP [cytosol] + H+ [cytosol] + L-Methionine [cytosol] + Phosphate [cytosol] | several | - | - | -
S-methylmethionine permease (periplasm) | H+ [periplasm] + S-Methyl-L-methionine [periplasm] → S-Methyl-L-methionine [cytosol] + H+ [cytosol] | several | - | - | -
Mannitol transport via PEP:Pyr PTS (periplasm) | Phosphoenolpyruvate [cytosol] + D-Mannitol [periplasm] → Pyruvate [cytosol] + D-Mannitol 1-phosphate [cytosol] | several | - | - | -
Manganese (Mn+2) transport in via proton symport (periplasm) | Manganese [periplasm] + H+ [periplasm] → Manganese [cytosol] + H+ [cytosol] | several | - | - | -
Methanesulfonate transport via ABC system (periplasm) | H2O [cytosol] + ATP [cytosol] + Methanesulfonate [periplasm] → Methanesulfonate [cytosol] + H+ [cytosol] + ADP [cytosol] + Phosphate [cytosol] | several | - | - | -
Nicotinic acid uptake (periplasm) | Nicotinate [periplasm] → Nicotinate [cytosol] | several | - | - | -
NMN permease (periplasm) | NMN [periplasm] → NMN [cytosol] | several | - | - | -
NMN transport via NMN glycohydrolase (periplasm) | NMN [periplasm] + H2O [cytosol] → Alpha-D-Ribose 5-phosphate [cytosol] + H+ [cytosol] + Nicotinamide [cytosol] | several | 3.2.2.14 | - | -
Orotate transport via proton symport (2 H) (periplasm) | 2 H+ [periplasm] + Orotate [periplasm] → 2 H+ [cytosol] + Orotate [cytosol] | several | - | - | -
Phosphatidate transport via ABC system (n-C12:0, periplasm) | H2O [cytosol] + ATP [cytosol] + 1,2-didodecanoyl-sn-glycerol 3-phosphate [cytosol] → 1,2-didodecanoyl-sn-glycerol 3-phosphate [periplasm] + H+ [cytosol] + ADP [cytosol] + Phosphate [cytosol] | several | - | - | -
Phosphatidate transport via ABC system (n-C14:0, periplasm) | H2O [cytosol] + 1,2-ditetradecanoyl-sn-glycerol 3-phosphate [cytosol] + ATP [cytosol] → 1,2-ditetradecanoyl-sn-glycerol 3-phosphate [periplasm] + H+ [cytosol] + ADP [cytosol] + Phosphate [cytosol] | several | - | - | -
Phosphatidate transport via ABC system (n-C14:1, periplasm) | H2O [cytosol] + ATP [cytosol] + 1,2-ditetradec-7-enoyl-sn-glycerol 3-phosphate [cytosol] → 1,2-ditetradec-7-enoyl-sn-glycerol 3-phosphate [periplasm] + H+ [cytosol] + ADP [cytosol] + Phosphate [cytosol] | several | - | - | -
Phosphatidate transport via ABC system (n-C16:0, periplasm) | H2O [cytosol] + ATP [cytosol] + 1,2-dihexadecanoyl-sn-glycerol 3-phosphate [cytosol] → 1,2-dihexadecanoyl-sn-glycerol 3-phosphate [periplasm] + H+ [cytosol] + ADP [cytosol] + Phosphate [cytosol] | several | - | - | -
Phosphatidate transport via ABC system (n-C16:1, periplasm) | H2O [cytosol] + ATP [cytosol] + 1,2-dihexadec-9-enoyl-sn-glycerol 3-phosphate [cytosol] → 1,2-dihexadec-9-enoyl-sn-glycerol 3-phosphate [periplasm] + H+ [cytosol] + ADP [cytosol] + Phosphate [cytosol] | several | - | - | -
Phosphatidate transport via ABC system (n-C18:0, periplasm) | H2O [cytosol] + ATP [cytosol] + 1,2-dioctadecanoyl-sn-glycerol 3-phosphate [cytosol] → 1,2-dioctadecanoyl-sn-glycerol 3-phosphate [periplasm] + H+ [cytosol] + ADP [cytosol] + Phosphate [cytosol] | several | - | - | -
Phosphatidate transport via ABC system (n-C18:1, periplasm) | H2O [cytosol] + ATP [cytosol] + 1,2-dioctadec-11-enoyl-sn-glycerol 3-phosphate [cytosol] → 1,2-dioctadec-11-enoyl-sn-glycerol 3-phosphate [periplasm] + H+ [cytosol] + ADP [cytosol] + Phosphate [cytosol] | several | - | - | -
Phenylacetaldehyde reversible transport via proton symport (periplasm) | Phenylacetaldehyde [periplasm] + H+ [periplasm] ⇌ H+ [cytosol] + Phenylacetaldehyde [cytosol] | several | - | - | -
Phosphatidylethanolamine transport via ABC system (n-C12:0, periplasm) | Phosphatidylethanolamine (didodecanoyl, n-C12:0) [cytosol] + H2O [cytosol] + ATP [cytosol] → Phosphatidylethanolamine (didodecanoyl, n-C12:0) [periplasm] + H+ [cytosol] + ADP [cytosol] + Phosphate [cytosol] | several | - | - | -
Phosphatidylethanolamine transport via ABC system (n-C14:0, periplasm) | H2O [cytosol] + ATP [cytosol] + Phosphatidylethanolamine (ditetradecanoyl, n-C14:0) [cytosol] → Phosphatidylethanolamine (ditetradecanoyl, n-C14:0) [periplasm] + H+ [cytosol] + ADP [cytosol] + Phosphate [cytosol] | several | - | - | -
Phosphatidylethanolamine transport via ABC system (n-C14:1, periplasm) | H2O [cytosol] + ATP [cytosol] + Phosphatidylethanolamine (ditetradec-7-enoyl, n-C14:1) [cytosol] → Phosphatidylethanolamine (ditetradec-7-enoyl, n-C14:1) [periplasm] + H+ [cytosol] + ADP [cytosol] + Phosphate [cytosol] | several | - | - | -
Phosphatidylethanolamine transport via ABC system (n-C16:0, periplasm) | H2O [cytosol] + ATP [cytosol] + Phosphatidylethanolamine (dihexadecanoyl, n-C16:0) [cytosol] → Phosphatidylethanolamine (dihexadecanoyl, n-C16:0) [periplasm] + H+ [cytosol] + ADP [cytosol] + Phosphate [cytosol] | several | - | - | -
Phosphatidylethanolamine transport via ABC system (n-C16:1, periplasm) | H2O [cytosol] + ATP [cytosol] + Phosphatidylethanolamine (dihexadec-9enoyl, n-C16:1) [cytosol] → Phosphatidylethanolamine (dihexadec-9enoyl, n-C16:1) [periplasm] + H+ [cytosol] + ADP [cytosol] + Phosphate [cytosol] | several | - | - | -
Phosphatidylethanolamine transport via ABC system (n-C18:0, periplasm) | H2O [cytosol] + Phosphatidylethanolamine (dioctadecanoyl, n-C18:0) [cytosol] + ATP [cytosol] → Phosphatidylethanolamine (dioctadecanoyl, n-C18:0) [periplasm] + H+ [cytosol] + ADP [cytosol] + Phosphate [cytosol] | several | - | - | -
Phosphatidylethanolamine transport via ABC system (n-C18:1, periplasm) | H2O [cytosol] + ATP [cytosol] + Phosphatidylethanolamine (dioctadec-11-enoyl, n-C18:1) [cytosol] → Phosphatidylethanolamine (dioctadec-11-enoyl, n-C18:1) [periplasm] + H+ [cytosol] + ADP [cytosol] + Phosphate [cytosol] | several | - | - | -
Phosphatidylglycerol transport via ABC system (n-C12:0, periplasm) | H2O [cytosol] + ATP [cytosol] + Phosphatidylglycerol (didodecanoyl, n-C12:0) [cytosol] → Phosphatidylglycerol (didodecanoyl, n-C12:0) [periplasm] + H+ [cytosol] + ADP [cytosol] + Phosphate [cytosol] | several | - | - | -
Phosphatidylglycerol transport via ABC system (n-C14:0, periplasm) | H2O [cytosol] + ATP [cytosol] + Phosphatidylglycerol (ditetradecanoyl, n-C14:0) [cytosol] → Phosphatidylglycerol (ditetradecanoyl, n-C14:0) [periplasm] + H+ [cytosol] + ADP [cytosol] + Phosphate [cytosol] | several | - | - | -
Phosphatidylglycerol transport via ABC system (n-C14:1, periplasm) | H2O [cytosol] + ATP [cytosol] + Phosphatidylglycerol (ditetradec-7-enoyl, n-C14:1) [cytosol] → Phosphate [cytosol] + H+ [cytosol] + ADP [cytosol] + Phosphatidylglycerol (ditetradec-7-enoyl, n-C14:1) [periplasm] | several | - | - | -
Phosphatidylglycerol transport via ABC system (n-C16:0, periplasm) | H2O [cytosol] + Phosphatidylglycerol (dihexadecanoyl, n-C16:0) [cytosol] + ATP [cytosol] → Phosphatidylglycerol (dihexadecanoyl, n-C16:0) [periplasm] + H+ [cytosol] + ADP [cytosol] + Phosphate [cytosol] | several | - | - | -
Phosphatidylglycerol transport via ABC system (n-C16:1, periplasm) | H2O [cytosol] + ATP [cytosol] + Phosphatidylglycerol (dihexadec-9-enoyl, n-C16:1) [cytosol] → Phosphatidylglycerol (dihexadec-9-enoyl, n-C16:1) [periplasm] + H+ [cytosol] + ADP [cytosol] + Phosphate [cytosol] | several | - | - | -
Phosphatidylglycerol transport via ABC system (n-C18:0, periplasm) | H2O [cytosol] + ATP [cytosol] + Phosphatidylglycerol (dioctadecanoyl, n-C18:0) [cytosol] → Phosphatidylglycerol (dioctadecanoyl, n-C18:0) [periplasm] + H+ [cytosol] + ADP [cytosol] + Phosphate [cytosol] | several | - | - | -
Phosphatidylglycerol transport via ABC system (n-C18:1, periplasm) | H2O [cytosol] + ATP [cytosol] + Phosphatidylglycerol (dioctadec-11-enoyl, n-C18:1) [cytosol] → Phosphatidylglycerol (dioctadec-11-enoyl, n-C18:1) [periplasm] + H+ [cytosol] + ADP [cytosol] + Phosphate [cytosol] | several | - | - | -
Phosphatidylglycerophosphate transport via ABC system (n-C12:0, periplasm) | H2O [cytosol] + ATP [cytosol] + Phosphatidylglycerophosphate (didodecanoyl, n-C12:0) [cytosol] → H+ [cytosol] + ADP [cytosol] + Phosphate [cytosol] + Phosphatidylglycerophosphate (didodecanoyl, n-C12:0) [periplasm] | several | - | - | -
Phosphatidylglycerophosphate transport via ABC system (n-C14:0, periplasm) | H2O [cytosol] + ATP [cytosol] + Phosphatidylglycerophosphate (ditetradecanoyl, n-C14:0) [cytosol] → Phosphate [cytosol] + H+ [cytosol] + ADP [cytosol] + Phosphatidylglycerophosphate (ditetradecanoyl, n-C14:0) [periplasm] | several | - | - | -
Phosphatidylglycerophosphate transport via ABC system (n-C14:1, periplasm) | H2O [cytosol] + ATP [cytosol] + Phosphatidylglycerophosphate (ditetradec-7-enoyl, n-C14:1) [cytosol] → Phosphatidylglycerophosphate (ditetradec-7-enoyl, n-C14:1) [periplasm] + H+ [cytosol] + ADP [cytosol] + Phosphate [cytosol] | several | - | - | -
Phosphatidylglycerophosphate transport via ABC system (n-C16:0, periplasm) | H2O [cytosol] + ATP [cytosol] + Phosphatidylglycerophosphate (dihexadecanoyl, n-C16:0) [cytosol] → Phosphatidylglycerophosphate (dihexadecanoyl, n-C16:0) [periplasm] + H+ [cytosol] + ADP [cytosol] + Phosphate [cytosol] | several | - | - | -
Phosphatidylglycerophosphate transport via ABC system (n-C16:1, periplasm) | H2O [cytosol] + Phosphatidylglycerophosphate (dihexadec-9-enoyl, n-C16:1) [cytosol] + ATP [cytosol] → Phosphatidylglycerophosphate (dihexadec-9-enoyl, n-C16:1) [periplasm] + H+ [cytosol] + ADP [cytosol] + Phosphate [cytosol] | several | - | - | -
Phosphatidylglycerophosphate transport via ABC system (n-C18:0, periplasm) | H2O [cytosol] + ATP [cytosol] + Phosphatidylglycerophosphate (dioctadecanoyl, n-C18:0) [cytosol] → H+ [cytosol] + ADP [cytosol] + Phosphate [cytosol] + Phosphatidylglycerophosphate (dioctadecanoyl, n-C18:0) [periplasm] | several | - | - | -
Phosphatidylglycerophosphate transport via ABC system (n-C18:1, periplasm) | H2O [cytosol] + ATP [cytosol] + Phosphatidylglycerophosphate (dioctadec-11-enoyl, n-C18:1) [cytosol] → Phosphatidylglycerophosphate (dioctadec-11-enoyl, n-C18:1) [periplasm] + H+ [cytosol] + ADP [cytosol] + Phosphate [cytosol] | several | - | - | -
Protoheme transport via ABC system (periplasm) | H2O [cytosol] + ATP [cytosol] + Protoheme [cytosol] → H+ [cytosol] + ADP [cytosol] + Phosphate [cytosol] + Protoheme [periplasm] | several | 3.6.3.41 | - | -
L-phenylalanine reversible transport via proton symport (periplasm) | L-Phenylalanine [periplasm] + H+ [periplasm] ⇌ H+ [cytosol] + L-Phenylalanine [cytosol] | several | - | - | -
Pantothenate sodium symporter (periplasm) | Sodium [periplasm] + (R)-Pantothenate [periplasm] → Sodium [cytosol] + (R)-Pantothenate [cytosol] | several | - | - | -
Propanal transport via channel (periplasm) | Propanal [cytosol] ⇌ Propanal [periplasm] | several | - | - | -
Na+/Propionate symporter (periplasm) | Sodium [periplasm] + Propionate (n-C3:0) [periplasm] → Propionate (n-C3:0) [cytosol] + Sodium [cytosol] | several | - | - | -
3-phenylpropionate transport via proton symport, reversible (periplasm) | Phenylpropanoate [periplasm] + H+ [periplasm] ⇌ Phenylpropanoate [cytosol] + H+ [cytosol] | several | - | - | -
L-Prolinylglycine (Pro-Gly) transport via ABC system (periplasm) | H2O [cytosol] + ATP [cytosol] + L-Prolinylglycine [periplasm] → L-Prolinylglycine [cytosol] + H+ [cytosol] + ADP [cytosol] + Phosphate [cytosol] | several | - | - | -
L-proline transport via ABC system (periplasm) | H2O [cytosol] + ATP [cytosol] + L-Proline [periplasm] → L-Proline [cytosol] + H+ [cytosol] + ADP [cytosol] + Phosphate [cytosol] | several | - | - | -
L-proline reversible transport via proton symport (periplasm) | L-Proline [periplasm] + H+ [periplasm] ⇌ L-Proline [cytosol] + H+ [cytosol] | several | - | - | -
Na+/Proline-L symporter (periplasm) | L-Proline [periplasm] + Sodium [periplasm] → L-Proline [cytosol] + Sodium [cytosol] | several | - | - | -
Psicoselysine transport via proton symport (periplasm) | H+ [periplasm] + Psicoselysine [periplasm] → Psicoselysine [cytosol] + H+ [cytosol] | several | - | - | -
Putrescine transport via ABC system (periplasm) | H2O [cytosol] + ATP [cytosol] + Putrescine [periplasm] → H+ [cytosol] + ADP [cytosol] + Putrescine [cytosol] + Phosphate [cytosol] | several | 3.6.3.31 | - | -
Putrescine/ornithine antiporter (periplasm) | Putrescine [periplasm] + Ornithine [cytosol] ⇌ Putrescine [cytosol] + Ornithine [periplasm] | several | - | - | -
Arginine/ornithine antiporter (periplasm) | L-Arginine [periplasm] + Ornithine [cytosol] ⇌ L-Arginine [cytosol] + Ornithine [periplasm] | several | - | - | -
Arginine/agmatine antiport (periplasm) | Agmatine [cytosol] + L-Arginine [periplasm] ⇌ Agmatine [periplasm] + L-Arginine [cytosol] | several | - | - | -
L-arginine transport out via proton antiport (cytoplasm to periplasm) | L-Arginine [cytosol] + H+ [periplasm] → H+ [cytosol] + L-Arginine [periplasm] | several | - | - | -
L-arginine transport via ABC system (periplasm) | H2O [cytosol] + ATP [cytosol] + L-Arginine [periplasm] → L-Arginine [cytosol] + H+ [cytosol] + ADP [cytosol] + Phosphate [cytosol] | several | 3.6.3.21 | - | -
Ornithine transport via ABC system (periplasm) | H2O [cytosol] + ATP [cytosol] + Ornithine [periplasm] → Ornithine [cytosol] + H+ [cytosol] + ADP [cytosol] + Phosphate [cytosol] | several | 3.6.3.21 | - | -
Putrescine transport in via proton symport | Putrescine [periplasm] + H+ [periplasm] → Putrescine [cytosol] + H+ [cytosol] | several | - | - | -
Pyridoxamine import | Pyridoxamine [periplasm] → Pyridoxamine [cytosol] | several | - | - | -
Pyridoxine import | Pyridoxine [periplasm] → Pyridoxine [cytosol] | several | - | - | -
Pyridoxal import | Pyridoxal [periplasm] → Pyridoxal [cytosol] | several | - | - | -
Quinate transport (periplasm) | Quinate [periplasm] ⇌ Quinate [cytosol] | several | - | - | -
D-ribose transport via ABC system (periplasm) | H2O [cytosol] + ATP [cytosol] + D-Ribose [periplasm] → H+ [cytosol] + ADP [cytosol] + Phosphate [cytosol] + D-Ribose [cytosol] | several | 3.6.3.17 | - | -
L-rhamnose transport via proton symport (periplasm) | L-Rhamnose [periplasm] + H+ [periplasm] → L-Rhamnose [cytosol] + H+ [cytosol] | several | - | - | -
D-sorbitol transport via PEP:Pyr PTS (periplasm) | Phosphoenolpyruvate [cytosol] + D-Sorbitol [periplasm] → Pyruvate [cytosol] + D-Sorbitol 6-phosphate [cytosol] | several | - | - | -
L-serine reversible transport via proton symport (periplasm) | L-Serine [periplasm] + H+ [periplasm] ⇌ L-Serine [cytosol] + H+ [cytosol] | several | - | - | -
L-serine via sodium symport (periplasm) | Sodium [periplasm] + L-Serine [periplasm] → L-Serine [cytosol] + Sodium [cytosol] | several | - | - | -
Shikimate transport in via proton symport (periplasm) | H+ [periplasm] + Shikimate [periplasm] → Shikimate [cytosol] + H+ [cytosol] | several | - | - | -
Sucrose transport via PEP:Pyr  (periplasm) | Sucrose [periplasm] + Phosphoenolpyruvate [cytosol] → Sucrose 6-phosphate [cytosol] + Pyruvate [cytosol] | several | - | - | -
Sulfoacetate transport via ABC system (periplasm) | H2O [cytosol] + Sulfoacetate [periplasm] + ATP [cytosol] → Sulfoacetate [cytosol] + H+ [cytosol] + ADP [cytosol] + Phosphate [cytosol] | several | - | - | -
D-tartrate transport via proton symport (3 H) (periplasm) | D-tartrate [periplasm] + 3 H+ [periplasm] → D-tartrate [cytosol] + 3 H+ [cytosol] | several | - | - | -
Taurine transport via ABC system (periplasm) | H2O [cytosol] + ATP [cytosol] + Taurine [periplasm] → Taurine [cytosol] + H+ [cytosol] + ADP [cytosol] + Phosphate [cytosol] | several | 3.6.3.36 | - | -
Thiol:disulfide reductase (DsbC) | Fused thiol:disulfide interchange protein (reduced) [cytosol] + Protein disulfide isomerase II (oxidized) [periplasm] → Protein disulfide isomerase II (reduced) [periplasm] + Fused thiol:disulfide interchange protein (oxidized) [cytosol] | several | - | - | -
Thiol:disulfide reductase (DsbG) | Periplasmic disulfide isomerase/thiol-disulphide oxidase (oxidized) [periplasm] + Fused thiol:disulfide interchange protein (reduced) [cytosol] → Fused thiol:disulfide interchange protein (oxidized) [cytosol] + Periplasmic disulfide isomerase/thiol-disulphide oxidase (reduced) [periplasm] | several | - | - | -
Thymidine transport in via proton symport (periplasm) | Thymidine [periplasm] + H+ [periplasm] → H+ [cytosol] + Thymidine [cytosol] | several | - | - | -
Thiamine transport via ABC system (periplasm) | H2O [cytosol] + ATP [cytosol] + Thiamin [periplasm] → Thiamin [cytosol] + H+ [cytosol] + ADP [cytosol] + Phosphate [cytosol] | several | - | - | -
Thymine transport out via proton antiport (periplasm) | H+ [periplasm] + Thymine [cytosol] → Thymine [periplasm] + H+ [cytosol] | several | - | - | -
Trehalose transport via PEP:Pyr PTS (periplasm) | Phosphoenolpyruvate [cytosol] + Trehalose [periplasm] → Alpha,alpha'-Trehalose 6-phosphate [cytosol] + Pyruvate [cytosol] | several | 2.7.1.69 | - | -
L-tryptophan reversible transport via proton symport (periplasm) | L-Tryptophan [periplasm] + H+ [periplasm] ⇌ L-Tryptophan [cytosol] + H+ [cytosol] | several | - | - | -
L-tyrosine reversible transport via proton symport (periplasm) | L-Tyrosine [periplasm] + H+ [periplasm] ⇌ H+ [cytosol] + L-Tyrosine [cytosol] | several | - | - | -
Uracil transport in via proton symport (periplasm) | Uracil [periplasm] + H+ [periplasm] → Uracil [cytosol] + H+ [cytosol] | several | - | - | -
Urea transport via facilitate diffusion (periplasm) | Urea [periplasm] ⇌ Urea [cytosol] | several | - | - | -
Uridine transport in via proton symport (periplasm) | Uridine [periplasm] + H+ [periplasm] → Uridine [cytosol] + H+ [cytosol] | several | - | - | -
L-valine transport via ABC system (periplasm) | H2O [cytosol] + ATP [cytosol] + L-Valine [periplasm] → H+ [cytosol] + ADP [cytosol] + Phosphate [cytosol] + L-Valine [cytosol] | several | - | - | -
L-valine reversible transport via proton symport (periplasm) | L-Valine [periplasm] + H+ [periplasm] ⇌ H+ [cytosol] + L-Valine [cytosol] | several | - | - | -
Xanthine transport in via proton symport (periplasm) | H+ [periplasm] + Xanthine [periplasm] → Xanthine [cytosol] + H+ [cytosol] | several | - | - | -
Xanthine reversible transport (periplasm) | Xanthine [periplasm] ⇌ Xanthine [cytosol] | several | - | - | -
Xanthosine transport via proton symport (periplasm) | Xanthosine [periplasm] + H+ [periplasm] ⇌ H+ [cytosol] + Xanthosine [cytosol] | several | - | - | -
L-xylulose transport in via proton symport (periplasm) | L-Xylulose [periplasm] + H+ [periplasm] → L-Xylulose [cytosol] + H+ [cytosol] | several | - | - | -
D-xylose transport via ABC system (periplasm) | H2O [cytosol] + ATP [cytosol] + D-Xylose [periplasm] → H+ [cytosol] + ADP [cytosol] + Phosphate [cytosol] + D-Xylose [cytosol] | several | - | - | -
D-xylose transport in via proton symport (periplasm) | H+ [periplasm] + D-Xylose [periplasm] → H+ [cytosol] + D-Xylose [cytosol] | several | - | - | -
L-arabinose transport via ABC system (periplasm) | H2O [cytosol] + L-Arabinose [periplasm] + ATP [cytosol] → L-Arabinose [cytosol] + ADP [cytosol] + Phosphate [cytosol] + H+ [cytosol] | several | 3.6.3.17 | - | -
L-arabinose transport via proton symport (periplasm) | L-Arabinose [periplasm] + H+ [periplasm] ⇌ L-Arabinose [cytosol] + H+ [cytosol] | several | - | - | -
L-arabinose transport via proton antiport (periplasm) | H+ [periplasm] + L-Arabinose [cytosol] → L-Arabinose [periplasm] + H+ [cytosol] | several | - | - | -
Lysine/Cadaverine antiporter (periplasm) | H+ [periplasm] + L-Lysine [periplasm] + 1,5-Diaminopentane [cytosol] → L-Lysine [cytosol] + 1,5-Diaminopentane [periplasm] + H+ [cytosol] | several | - | - | -
L-lysine transport out via proton antiport (cytoplasm to periplasm) | L-Lysine [cytosol] + H+ [periplasm] → H+ [cytosol] + L-Lysine [periplasm] | several | - | - | -
L-lysine transport via ABC system (periplasm) | H2O [cytosol] + ATP [cytosol] + L-Lysine [periplasm] → L-Lysine [cytosol] + H+ [cytosol] + ADP [cytosol] + Phosphate [cytosol] | several | 3.6.3.21 | - | -
L-lysine transport in via proton symport (periplasm) | H+ [periplasm] + L-Lysine [periplasm] → L-Lysine [cytosol] + H+ [cytosol] | several | - | - | -
Citrate transport out via proton antiport (periplasm) | H+ [periplasm] + Citrate [cytosol] → Citrate [periplasm] + H+ [cytosol] | several | - | - | -
Citrate transport via succinate antiport (periplasm) | Succinate [cytosol] + Citrate [periplasm] → Succinate [periplasm] + Citrate [cytosol] | several | - | - | -
Succinate transport via proton symport (2 H) (periplasm) | Succinate [periplasm] + 2 H+ [periplasm] → Succinate [cytosol] + 2 H+ [cytosol] | several | - | - | -
Succinate:aspartate antiporter (periplasm) | Succinate [cytosol] + L-Aspartate [periplasm] → L-Aspartate [cytosol] + Succinate [periplasm] | several | - | - | - Closed in the default model.
Succintate transport via proton symport (3 H) (periplasm) | Succinate [periplasm] + 3 H+ [periplasm] → Succinate [cytosol] + 3 H+ [cytosol] | several | - | - | -
Succinate transport out via proton antiport (periplasm) | Succinate [cytosol] + H+ [periplasm] → Succinate [periplasm] + H+ [cytosol] | several | - | - | -
Tartrate/succinate antiporter (periplasm) | L-tartrate [periplasm] + Succinate [cytosol] ⇌ Succinate [periplasm] + L-tartrate [cytosol] | several | - | - | -
Succinate:fumarate antiporter (periplasm) | Fumarate [periplasm] + Succinate [cytosol] → Succinate [periplasm] + Fumarate [cytosol] | several | - | - | - Closed in the default model.
Succinate:malate antiporter (periplasm) | Succinate [cytosol] + L-Malate [periplasm] → Succinate [periplasm] + L-Malate [cytosol] | several | - | - | - Closed in the default model.
L-malate transport out via proton antiport (periplasm) | L-Malate [cytosol] + H+ [periplasm] → L-Malate [periplasm] + H+ [cytosol] | several | - | - | -
Malate transport via proton symport (2 H) (periplasm) | L-Malate [periplasm] + 2 H+ [periplasm] → L-Malate [cytosol] + 2 H+ [cytosol] | several | - | - | -
Malate transport via proton symport (3 H) (periplasm) | L-Malate [periplasm] + 3 H+ [periplasm] → L-Malate [cytosol] + 3 H+ [cytosol] | several | - | - | -
Succinate:D-tartrate antiporter (periplasm) | D-tartrate [periplasm] + Succinate [cytosol] → Succinate [periplasm] + D-tartrate [cytosol] | several | - | - | - Closed in the default model.
D-carnitine transport via ABC system (periplasm) | H2O [cytosol] + ATP [cytosol] + D-Carnitine [periplasm] → H+ [cytosol] + ADP [cytosol] + Phosphate [cytosol] + D-Carnitine [cytosol] | several | - | - | -
D-carnitine outward transport (H+ antiport) | H+ [periplasm] + D-Carnitine [periplasm] ⇌ D-Carnitine [cytosol] + H+ [cytosol] | several | - | - | -
L-carnitine/D-carnitine antiporter (periplasm) | L-Carnitine [periplasm] + D-Carnitine [cytosol] → L-Carnitine [cytosol] + D-Carnitine [periplasm] | several | - | - | -
L-cysteine export via ABC system (cytoplasm to periplasm) | L-Cysteine [cytosol] + H2O [cytosol] + ATP [cytosol] → L-Cysteine [periplasm] + H+ [cytosol] + ADP [cytosol] + Phosphate [cytosol] | several | 3.6.3.21 | - | -
L-cysteine uptake via ABC system (periplasm) | H2O [cytosol] + ATP [cytosol] + L-Cysteine [periplasm] → L-Cysteine [cytosol] + H+ [cytosol] + ADP [cytosol] + Phosphate [cytosol] | several | 3.6.3.21 | - | -
L-cysteine export via facilitated transport | L-Cysteine [cytosol] → L-Cysteine [periplasm] | several | - | - | -
Formate transport via proton symport (uptake only, periplasm) | H+ [periplasm] + Formate [periplasm] → Formate [cytosol] + H+ [cytosol] | several | - | - | -
Formate transport via diffusion (cytoplasm to periplasm) | Formate [cytosol] → Formate [periplasm] | several | - | - | -
Glutathione export via ABC system (cytoplasm to periplasm) | H2O [cytosol] + ATP [cytosol] + Reduced glutathione [cytosol] → Reduced glutathione [periplasm] + H+ [cytosol] + ADP [cytosol] + Phosphate [cytosol] | several | - | - | -
Reduced glutathione via ABC system (periplasm) | H2O [cytosol] + ATP [cytosol] + Reduced glutathione [periplasm] → H+ [cytosol] + ADP [cytosol] + Phosphate [cytosol] + Reduced glutathione [cytosol] | several | - | - | -
Indole transport via proton symport, irreversible (periplasm) | Indole [cytosol] + H+ [cytosol] → H+ [periplasm] + Indole [periplasm] | several | - | - | -
Indole transport via proton symport, reversible (periplasm) | Indole [periplasm] + H+ [periplasm] ⇌ Indole [cytosol] + H+ [cytosol] | several | - | - | -
Lactose transport via proton aniport (periplasm) | Lactose [cytosol] + H+ [periplasm] → Lactose [periplasm] + H+ [cytosol] | several | - | - | -
Lactose transport via proton symport (periplasm) | Lactose [periplasm] + H+ [periplasm] ⇌ Lactose [cytosol] + H+ [cytosol] | several | - | - | -
Melibiose transport in via symport (periplasm) | Melibiose [periplasm] + H+ [periplasm] → Melibiose [cytosol] + H+ [cytosol] | several | - | - | -
Melibiose transport in via antiport (periplasm) | Melibiose [cytosol] + H+ [periplasm] → Melibiose [periplasm] + H+ [cytosol] | several | - | - | -
Spermidine transport via ABC system (periplasm) | H2O [cytosol] + ATP [cytosol] + Spermidine [periplasm] → Spermidine [cytosol] + H+ [cytosol] + ADP [cytosol] + Phosphate [cytosol] | several | 3.6.3.31 | - | -
Spermidine transport out via proton antiport (periplasm) | Spermidine [cytosol] + H+ [periplasm] → Spermidine [periplasm] + H+ [cytosol] | several | - | - | -
L-threonine transport via ABC system (periplasm) | H2O [cytosol] + ATP [cytosol] + L-Threonine [periplasm] → H+ [cytosol] + ADP [cytosol] + L-Threonine [cytosol] + Phosphate [cytosol] | several | - | - | -
L-threonine efflux transport via proton antiport (periplasm) | L-Threonine [cytosol] + H+ [periplasm] → L-Threonine [periplasm] + H+ [cytosol] | several | - | - | -
L-threonine reversible transport via proton symport (periplasm) | L-Threonine [periplasm] + H+ [periplasm] ⇌ L-Threonine [cytosol] + H+ [cytosol] | several | - | - | -
L-threonine  via sodium symport (periplasm) | Sodium [periplasm] + L-Threonine [periplasm] → L-Threonine [cytosol] + Sodium [cytosol] | several | - | - | -